Pathway: Styrene degradation - Serratia sp. Tan611
KEGG pathway sert00643
Organism: Serratia sp. Tan611 (Prokaryotes > Bacteria > Enterobacteria > Serratia)
Projected from a reference pathway through KEGG orthologs, so not all of it need apply to this organism.
Only part of this genome's gene assignments is listed here.
Class: Metabolism > Xenobiotics biodegradation and metabolism

## Reactions
* Phenylacetaldehyde => Phenylacetic acid. Phenylacetaldehyde + NAD+ + H2O <=> Phenylacetic acid + NADH + H+ (R02536, EC 1.2.1.39). Catalysed by phenylacetaldehyde dehydrogenase: feaB (TAN611_1005).
